HepG2_ecModel_batch_MEM (SysBioChalmers/EnzymeConstrained_humanModels): Transport (part 31 of 70)
Organism: an organism or community that the file does not name
16366 reactions and 2060 genes.
The model file names no subsystems; reactions are grouped by the subsystem or pathway that their identifiers have in BiGG, VMH, KEGG or MetaCyc, so a group may be only a fragment of its pathway.

- pmet_HMR_9577 [cytosol] + 0.000992063 prot_Q00537 [extracellular] → ADP [cytosol] + phosphoprotein [cytosol]. (No16), no gene assigned.
- 38.3242 prot_pool [peroxisome] → prot_Q00796 [extracellular]. draw_prot_Q00796, encoded by SORD.
- 58.882 prot_pool [peroxisome] → prot_Q00973 [extracellular]. draw_prot_Q00973, encoded by B4GALNT1.
- LacCer pool [Golgi apparatus] + UDP-N-acetyl-D-galactosamine [Golgi apparatus] + 3.04181e-08 prot_Q00973 [extracellular] → GA2 [Golgi apparatus] + UDP [Golgi apparatus]. (No1), encoded by B4GALNT1.
- CMP-N-acetylneuraminate [Golgi apparatus] + GA2 [Golgi apparatus] + 0.00047081 prot_Q9UJ37 [extracellular] → CMP [Golgi apparatus] + GM2alpha [Golgi apparatus]. (No1), encoded by ST6GALNAC2.
- GM2alpha [Golgi apparatus] + UDP-galactose [Golgi apparatus] + 0.00156937 prot_Q9Y2A9 [extracellular] → GM1alpha [Golgi apparatus] + UDP [Golgi apparatus]. (No1), encoded by B3GNT3.
- GM3 [Golgi apparatus] + UDP-N-acetyl-D-galactosamine [Golgi apparatus] + 3.04181e-08 prot_Q00973 [extracellular] → GM2 [Golgi apparatus] + UDP [Golgi apparatus]. (No1), encoded by B4GALNT1.
- GD3 [Golgi apparatus] + UDP-N-acetyl-D-galactosamine [Golgi apparatus] + 3.04181e-08 prot_Q00973 [extracellular] → GD2 [Golgi apparatus] + UDP [Golgi apparatus]. (No1), encoded by B4GALNT1.
- 50.3779 prot_pool [peroxisome] → prot_Q01415 [extracellular]. draw_prot_Q01415, encoded by GALK2.
- pmet_HMR_4130 [cytosol] + 0.000111111 prot_Q01415 [extracellular] → ADP [cytosol] + alpha-D-galactose-1-phosphate [cytosol]. (No2), no gene assigned.
- 0.000111111 prot_Q01415 [extracellular] + pmet_HMR_4414 [cytosol] → ADP [cytosol] + galactose-1-phosphate [cytosol]. (No2), no gene assigned.
- 100.687 prot_pool [peroxisome] → prot_Q01433 [extracellular]. draw_prot_Q01433, encoded by AMPD2.
- AMP [cytosol] + H2O [cytosol] + 3.16106e-08 prot_Q01433 [extracellular] → IMP [cytosol] + NH3 [cytosol]. (No1), encoded by AMPD2.
- 15.1642 prot_pool [peroxisome] → prot_Q01469 [extracellular]. draw_prot_Q01469, encoded by FABP5.
- pmet_HMR_0155 [extracellular] + 6.34196e-06 prot_Q01469 [extracellular] → butyrate [cytosol]. (No6), no gene assigned.
- 4.62963e-05 prot_Q01469 [extracellular] + pmet_HMR_0164 [extracellular] → valeric acid [cytosol]. (No6), no gene assigned.
- 4.62963e-05 prot_Q01469 [extracellular] + pmet_HMR_0167 [extracellular] → hexanoic acid [cytosol]. (No6), no gene assigned.
- 4.62963e-05 prot_Q01469 [extracellular] + pmet_HMR_0170 [extracellular] → heptylic acid [cytosol]. (No6), no gene assigned.
- 4.62963e-05 prot_Q01469 [extracellular] + pmet_HMR_0173 [extracellular] → octanoic acid [cytosol]. (No6), no gene assigned.
- 4.62963e-05 prot_Q01469 [extracellular] + pmet_HMR_0176 [extracellular] → nonanoic acid [cytosol]. (No6), no gene assigned.
- 4.62963e-05 prot_Q01469 [extracellular] + pmet_HMR_0179 [extracellular] → decanoic acid [cytosol]. (No6), no gene assigned.
- 4.62963e-05 prot_Q01469 [extracellular] + pmet_HMR_0183 [extracellular] → undecylic acid [cytosol]. (No6), no gene assigned.
- 4.62963e-05 prot_Q01469 [extracellular] + pmet_HMR_0187 [extracellular] → lauric acid [cytosol]. (No6), no gene assigned.
- 4.62963e-05 prot_Q01469 [extracellular] + pmet_HMR_0191 [extracellular] → tridecylic acid [cytosol]. (No6), no gene assigned.
- 4.62963e-05 prot_Q01469 [extracellular] + pmet_HMR_0195 [extracellular] → myristic acid [cytosol]. (No6), no gene assigned.
- 4.62963e-05 prot_Q01469 [extracellular] + pmet_HMR_0199 [extracellular] → (9E)-tetradecenoic acid [cytosol]. (No6), no gene assigned.
- 4.62963e-05 prot_Q01469 [extracellular] + pmet_HMR_0203 [extracellular] → (7Z)-tetradecenoic acid [cytosol]. (No6), no gene assigned.
- 4.62963e-05 prot_Q01469 [extracellular] + pmet_HMR_0208 [extracellular] → physeteric acid [cytosol]. (No6), no gene assigned.
- 4.62963e-05 prot_Q01469 [extracellular] + pmet_HMR_0212 [extracellular] → pentadecylic acid [cytosol]. (No6), no gene assigned.
- 0.0106838 prot_Q01469 [extracellular] + pmet_HMR_0216 [extracellular] → palmitate [cytosol]. (No6), no gene assigned.
- 4.62963e-05 prot_Q01469 [extracellular] + pmet_HMR_0225 [extracellular] → palmitolate [cytosol]. (No6), no gene assigned.
- 4.62963e-05 prot_Q01469 [extracellular] + pmet_HMR_0232 [extracellular] → 7-palmitoleic acid [cytosol]. (No6), no gene assigned.
- 4.62963e-05 prot_Q01469 [extracellular] + pmet_HMR_0236 [extracellular] → margaric acid [cytosol]. (No6), no gene assigned.
- 4.62963e-05 prot_Q01469 [extracellular] + pmet_HMR_0240 [extracellular] → (10Z)-heptadecenoic acid [cytosol]. (No6), no gene assigned.
- 4.62963e-05 prot_Q01469 [extracellular] + pmet_HMR_0244 [extracellular] → 9-heptadecylenic acid [cytosol]. (No6), no gene assigned.
- 0.00448029 prot_Q01469 [extracellular] + pmet_HMR_0248 [extracellular] → stearate [cytosol]. (No6), no gene assigned.
- 4.62963e-05 prot_Q01469 [extracellular] + pmet_HMR_0254 [extracellular] → (13Z)-octadecenoic acid [cytosol]. (No6), no gene assigned.
- 4.62963e-05 prot_Q01469 [extracellular] + pmet_HMR_0258 [extracellular] → cis-vaccenic acid [cytosol]. (No6), no gene assigned.
- 4.62963e-05 prot_Q01469 [extracellular] + pmet_HMR_0262 [extracellular] → oleate [cytosol]. (No6), no gene assigned.
- 4.62963e-05 prot_Q01469 [extracellular] + pmet_HMR_0266 [extracellular] → elaidate [cytosol]. (No6), no gene assigned.
- 4.62963e-05 prot_Q01469 [extracellular] + pmet_HMR_0270 [extracellular] → (7Z)-octadecenoic acid [cytosol]. (No6), no gene assigned.
- 4.62963e-05 prot_Q01469 [extracellular] + pmet_HMR_0274 [extracellular] → (6Z,9Z)-octadecadienoic acid [cytosol]. (No6), no gene assigned.
- 4.62963e-05 prot_Q01469 [extracellular] + pmet_HMR_0278 [extracellular] → nonadecylic acid [cytosol]. (No6), no gene assigned.
- 4.62963e-05 prot_Q01469 [extracellular] + pmet_HMR_0282 [extracellular] → eicosanoate [cytosol]. (No6), no gene assigned.
- 4.62963e-05 prot_Q01469 [extracellular] + pmet_HMR_0288 [extracellular] → (13Z)-eicosenoic acid [cytosol]. (No6), no gene assigned.
- 4.62963e-05 prot_Q01469 [extracellular] + pmet_HMR_0292 [extracellular] → cis-gondoic acid [cytosol]. (No6), no gene assigned.
- 4.62963e-05 prot_Q01469 [extracellular] + pmet_HMR_0296 [extracellular] → 9-eicosenoic acid [cytosol]. (No6), no gene assigned.
- 4.62963e-05 prot_Q01469 [extracellular] + pmet_HMR_0300 [extracellular] → 8,11-eicosadienoic acid [cytosol]. (No6), no gene assigned.
- 4.62963e-05 prot_Q01469 [extracellular] + pmet_HMR_0304 [extracellular] → mead acid [cytosol]. (No6), no gene assigned.
- 4.62963e-05 prot_Q01469 [extracellular] + pmet_HMR_0308 [extracellular] → henicosanoic acid [cytosol]. (No6), no gene assigned.
- 4.62963e-05 prot_Q01469 [extracellular] + pmet_HMR_0312 [extracellular] → behenic acid [cytosol]. (No6), no gene assigned.
- 4.62963e-05 prot_Q01469 [extracellular] + pmet_HMR_0318 [extracellular] → cis-erucic acid [cytosol]. (No6), no gene assigned.
- 4.62963e-05 prot_Q01469 [extracellular] + pmet_HMR_0322 [extracellular] → cis-cetoleic acid [cytosol]. (No6), no gene assigned.
- 4.62963e-05 prot_Q01469 [extracellular] + pmet_HMR_0326 [extracellular] → tricosanoic acid [cytosol]. (No6), no gene assigned.
- 4.62963e-05 prot_Q01469 [extracellular] + pmet_HMR_0330 [extracellular] → lignocerate [cytosol]. (No6), no gene assigned.
- 4.62963e-05 prot_Q01469 [extracellular] + pmet_HMR_0336 [extracellular] → nervonic acid [cytosol]. (No6), no gene assigned.
- 4.62963e-05 prot_Q01469 [extracellular] + pmet_HMR_0340 [extracellular] → cerotic acid [cytosol]. (No6), no gene assigned.
- 4.62963e-05 prot_Q01469 [extracellular] + pmet_HMR_0344 [extracellular] → ximenic acid [cytosol]. (No6), no gene assigned.
- 4.62963e-05 prot_Q01469 [extracellular] + pmet_HMR_0348 [extracellular] → linolenate [cytosol]. (No6), no gene assigned.
- 4.62963e-05 prot_Q01469 [extracellular] + pmet_HMR_0352 [extracellular] → stearidonic acid [cytosol]. (No6), no gene assigned.
- 4.62963e-05 prot_Q01469 [extracellular] + pmet_HMR_0356 [extracellular] → omega-3-arachidonic acid [cytosol]. (No6), no gene assigned.
- 4.62963e-05 prot_Q01469 [extracellular] + pmet_HMR_0360 [extracellular] → EPA [cytosol]. (No6), no gene assigned.
- 4.62963e-05 prot_Q01469 [extracellular] + pmet_HMR_0364 [extracellular] → DPA [cytosol]. (No6), no gene assigned.
- 4.62963e-05 prot_Q01469 [extracellular] + pmet_HMR_0368 [extracellular] → (9Z,12Z,15Z,18Z,21Z)-TPA [cytosol]. (No6), no gene assigned.
- 57.2931 prot_pool [peroxisome] → prot_Q01581 [extracellular]. draw_prot_Q01581, encoded by HMGCS1.
- 0.000182749 prot_Q01581 [extracellular] + pmet_HMR_0025 [nucleus] → activation-ppara [cytosol]. (No3), no gene assigned.
- 85.5953 prot_pool [peroxisome] → prot_Q01813 [extracellular]. draw_prot_Q01813, encoded by PFKP.
- pmet_HMR_4379 [cytosol] + 7.78089e-07 prot_Q01813 [extracellular] → ADP [cytosol] + fructose-1,6-bisphosphate [cytosol]. (No1), no gene assigned.
- 7.78089e-07 prot_Q01813 [extracellular] + pmet_HMR_4301 [cytosol] → fructose-1,6-bisphosphate [cytosol] + UDP [cytosol]. (No1), no gene assigned.
- 7.78089e-07 prot_Q01813 [extracellular] + pmet_HMR_4774 [cytosol] → CTP [cytosol] + D-tagatose-6-phosphate [cytosol]. (No1), no gene assigned.
- 7.78089e-07 prot_Q01813 [extracellular] + pmet_HMR_4775 [cytosol] → IDP [cytosol] + tagatose-1,6-bisphosphate [cytosol]. (No1), no gene assigned.
- 7.78089e-07 prot_Q01813 [extracellular] + pmet_HMR_4567 [cytosol] → ATP [cytosol] + sedoheptulose-7-phosphate [cytosol]. (No1), no gene assigned.
- 7.78089e-07 prot_Q01813 [extracellular] + pmet_HMR_4568 [cytosol] → sedoheptulose-7-phosphate [cytosol] + UTP [cytosol]. (No1), no gene assigned.
- 7.78089e-07 prot_Q01813 [extracellular] + pmet_HMR_4774_REV [cytosol] → CDP [cytosol] + tagatose-1,6-bisphosphate [cytosol]. (reversible) (No1), no gene assigned.
- 7.78089e-07 prot_Q01813 [extracellular] + pmet_HMR_4775_REV [cytosol] → D-tagatose-6-phosphate [cytosol] + ITP [cytosol]. (reversible) (No1), no gene assigned.
- 7.78089e-07 prot_Q01813 [extracellular] + pmet_HMR_4567_REV [cytosol] → ADP [cytosol] + sedoheptulose-1,7-bisphosphate [cytosol]. (reversible) (No1), no gene assigned.
- 7.78089e-07 prot_Q01813 [extracellular] + pmet_HMR_4568_REV [cytosol] → sedoheptulose-1,7-bisphosphate [cytosol] + UDP [cytosol]. (reversible) (No1), no gene assigned.
- 104.204 prot_pool [peroxisome] → prot_Q01968 [extracellular]. draw_prot_Q01968, encoded by INPP5F INPP5F.
- pmet_HMR_6552 [cytosol] + 0.000128156 prot_Q01968 [extracellular] → 1-phosphatidyl-1D-myo-inositol-4-phosphate [cytosol] + Pi [cytosol]. (No2), no gene assigned.
- 138.798 prot_pool [peroxisome] → prot_Q01970 [extracellular]. draw_prot_Q01970, encoded by PLCB3.
- pmet_HMR_0663 [cytosol] + 3.20513e-07 prot_Q01970 [extracellular] → 1,2-diacylglycerol-LD-PI pool [cytosol] + inositol-1-phosphate [cytosol]. (No3), no gene assigned.
- 3.20513e-07 prot_Q01970 [extracellular] + pmet_HMR_6559 [cytosol] → 1,2-diacylglycerol-LD-TAG pool [cytosol] + D-myo-inositol-1,4,5-trisphosphate [cytosol]. (No3), no gene assigned.
- 3.20513e-07 prot_Q01970 [extracellular] + pmet_HMR_8822 [cytosol] → 1,2-diacylglycerol-LD-TAG pool [cytosol] + 1D-myo-inositol-1,4-bisphosphate [cytosol]. (No3), no gene assigned.
- 3.20513e-07 prot_Q01970 [extracellular] + pmet_HMR_8832 [cytosol] → 1,2-diacylglycerol-LD-TAG pool [cytosol] + inositol-1-phosphate [cytosol]. (No3), no gene assigned.
- 40.0657 prot_pool [peroxisome] → prot_Q02083 [extracellular]. draw_prot_Q02083, encoded by NAAA.
- pmet_HMR_5336 [cytosol] + 1.66135e-07 prot_Q02083 [extracellular] → glutamate [cytosol] + glycine [cytosol] + S-[2-carboxy-1-(1H-imidazol-4-yl)ethyl]-L-cysteine [cytosol]. (No9), no gene assigned.
- 1.66135e-07 prot_Q02083 [extracellular] + pmet_HMR_5339 [cytosol] → acetate [cytosol] + S-[2-carboxy-1-(1H-imidazol-4-yl)ethyl]-L-cysteine [cytosol]. (No9), no gene assigned.
- 1.66135e-07 prot_Q02083 [extracellular] + pmet_HMR_5340 [cytosol] → NH4+ [cytosol] + S-[2-carboxy-1-(1H-imidazol-4-yl)ethyl]-3-thiolactate [cytosol]. (No9), no gene assigned.
- 1.66135e-07 prot_Q02083 [extracellular] + pmet_HMR_5336_REV [cytosol] → 2 H+ [cytosol] + H2O [cytosol] + S-[2-carboxy-1-(1H-imidazol-4-yl)ethyl]glutathione [cytosol]. (reversible) (No9), no gene assigned.
- 5.86029e-06 prot_Q02083 [extracellular] + pmet_HMR_5339_REV [cytosol] → H2O [cytosol] + N-acetyl-S-[2-carboxy-1-(1H-imidazol-4-yl)ethyl]-L-cysteine [cytosol]. (reversible) (No9), no gene assigned.
- 42.8669 prot_pool [peroxisome] → prot_Q02127 [extracellular]. draw_prot_Q02127, encoded by DHODH.
- 83.673 prot_pool [peroxisome] → prot_Q02156 [extracellular]. draw_prot_Q02156, encoded by PRKCE.
- pmet_HMR_9577 [cytosol] + 2.80584e-05 prot_Q02156 [extracellular] → ADP [cytosol] + phosphoprotein [cytosol]. (No227), no gene assigned.
- 115.934 prot_pool [peroxisome] → prot_Q02218 [extracellular]. draw_prot_Q02218, encoded by OGDH.
- pmet_HMR_4239 [mitochondria] + 0.000202807 prot_Q02218 [extracellular] → CO2 [mitochondria] + glutaryl-CoA [mitochondria] + H+ [mitochondria] + NADH [mitochondria]. (No2), no gene assigned.
- 0.000202807 prot_Q02218 [extracellular] + pmet_HMR_4599 [mitochondria] → CO2 [mitochondria] + S-glutaryldihydrolipoamide [mitochondria]. (No1), no gene assigned.
- 0.000202807 prot_Q02218 [extracellular] + pmet_HMR_4209 [mitochondria] → 3-carboxy-1-hydroxypropyl-ThPP [mitochondria] + CO2 [mitochondria]. (No1), no gene assigned.
- 0.000202807 prot_Q02218 [extracellular] + pmet_HMR_5297 [mitochondria] → CO2 [mitochondria] + H+ [mitochondria] + NADH [mitochondria] + succinyl-CoA [mitochondria]. (No2), no gene assigned.
- 0.000202807 prot_Q02218 [extracellular] + pmet_HMR_6411 [mitochondria] → CO2 [mitochondria] + S-succinyldihydrolipoamide [mitochondria]. (No1), no gene assigned.
- 0.000202807 prot_Q02218 [extracellular] + pmet_HMR_6413 [mitochondria] → S-succinyldihydrolipoamide [mitochondria] + thiamin-PP [mitochondria]. (No1), no gene assigned.
- 57.8392 prot_pool [peroxisome] → prot_Q02252 [extracellular]. draw_prot_Q02252, encoded by ALDH6A1.
- 60.2343 prot_pool [peroxisome] → prot_Q02318 [extracellular]. draw_prot_Q02318, encoded by CYP27A1.
- 5beta-cholestan-3alpha,7alpha,12alpha-triol [mitochondria] + H+ [mitochondria] + NADPH [mitochondria] + O2 [mitochondria] + 0.00380518 prot_Q02318 [extracellular] → 5beta-cholestane-3alpha,7alpha,12alpha,26-tetrol [mitochondria] + H2O [mitochondria] + NADP+ [mitochondria]. (No1), encoded by CYP27A1.
- 5beta-cholestane-3alpha,7alpha,12alpha,26-tetrol [mitochondria] + NAD+ [mitochondria] + 0.00380518 prot_Q02318 [extracellular] → 3alpha,7alpha,12alpha-trihydroxy-5beta-cholestan-26-al [mitochondria] + H+ [mitochondria] + NADH [mitochondria]. (No1), encoded by CYP27A1.
- 3alpha,7alpha,12alpha-trihydroxy-5beta-cholestan-26-al [mitochondria] + H+ [mitochondria] + NADH [mitochondria] + O2 [mitochondria] + 0.00380518 prot_Q02318 [extracellular] → 3alpha,7alpha,12alpha-trihydroxy-5beta-cholestanate [mitochondria] + H2O [mitochondria] + NAD+ [mitochondria]. (No1), encoded by CYP27A1.
- 3alpha,7alpha,12alpha-trihydroxy-5beta-cholestan-26-al [mitochondria] + H+ [mitochondria] + NADPH [mitochondria] + O2 [mitochondria] + 0.00380518 prot_Q02318 [extracellular] → 3alpha,7alpha,12alpha-trihydroxy-5beta-cholestanate [mitochondria] + H2O [mitochondria] + NADP+ [mitochondria]. (No1), encoded by CYP27A1.
- 5beta-cholestane-3alpha,7alpha,12alpha,26-tetrol [mitochondria] + NADP+ [mitochondria] + 0.00380518 prot_Q02318 [extracellular] → 3alpha,7alpha,12alpha-trihydroxy-5beta-cholestan-26-al [mitochondria] + H+ [mitochondria] + NADPH [mitochondria]. (No1), encoded by CYP27A1.
- 5beta-cholestane-3alpha,7alpha-diol [mitochondria] + H+ [mitochondria] + NADPH [mitochondria] + O2 [mitochondria] + 0.00128008 prot_Q02318 [extracellular] → 5beta-cholestane-3alpha,7alpha,26-triol [mitochondria] + H2O [mitochondria] + NADP+ [mitochondria]. (No1), encoded by CYP27A1.
- 5beta-cholestane-3alpha,7alpha,26-triol [mitochondria] + NADP+ [mitochondria] + 0.00380518 prot_Q02318 [extracellular] → 3alpha,7alpha-dihydroxy-5beta-cholestan-26-al [mitochondria] + H+ [mitochondria] + NADPH [mitochondria]. (No1), encoded by CYP27A1.
- 3alpha,7alpha-dihydroxy-5beta-cholestan-26-al [mitochondria] + H+ [mitochondria] + NADPH [mitochondria] + O2 [mitochondria] + 0.00380518 prot_Q02318 [extracellular] → 3alpha,7alpha-dihydroxy-5beta-cholestanate [mitochondria] + H2O [mitochondria] + NADP+ [mitochondria]. (No1), encoded by CYP27A1.
- 5beta-cholestane-3alpha,7alpha-diol [mitochondria] + H+ [mitochondria] + NADPH [mitochondria] + O2 [mitochondria] + 0.00128008 prot_Q02318 [extracellular] → 5beta-cholestane-3alpha,7alpha,27-triol [mitochondria] + H2O [mitochondria] + NADP+ [mitochondria]. (No1), encoded by CYP27A1.
- 5beta-cholestane-3alpha,7alpha,27-triol [mitochondria] + NAD+ [mitochondria] + 0.00380518 prot_Q02318 [extracellular] → 3alpha,7alpha-dihydroxy-5beta-cholestan-27-al [mitochondria] + H+ [mitochondria] + NADH [mitochondria]. (No1), encoded by CYP27A1.
- 3alpha,7alpha-dihydroxy-5beta-cholestan-27-al [mitochondria] + H2O [mitochondria] + NADP+ [mitochondria] + 0.00380518 prot_Q02318 [extracellular] → 3alpha,7alpha-dihydroxy-5beta-cholestanate [mitochondria] + H+ [mitochondria] + NADPH [mitochondria]. (No1), encoded by CYP27A1.
- 5beta-cholestan-3alpha,7alpha,12alpha,24(S)-tetrol [mitochondria] + H+ [mitochondria] + NADPH [mitochondria] + O2 [mitochondria] + 0.00380518 prot_Q02318 [extracellular] → 5beta-cholestan-3alpha,7alpha,12alpha,24(S),27-pentol [mitochondria] + H2O [mitochondria] + NADP+ [mitochondria]. (No1), encoded by CYP27A1.
- 5beta-cholestan-3alpha,7alpha,12alpha,24(S),27-pentol [mitochondria] + NADPH [mitochondria] + O2 [mitochondria] + 0.00380518 prot_Q02318 [extracellular] → 3alpha,7alpha,12alpha,24(S)-tetrahydroxy-5beta-cholestan-27-al [mitochondria] + H+ [mitochondria] + H2O [mitochondria] + NADP+ [mitochondria]. (No1), encoded by CYP27A1.
- 3alpha,7alpha,12alpha,24(S)-tetrahydroxy-5beta-cholestan-27-al [mitochondria] + 3 H+ [mitochondria] + NADPH [mitochondria] + O2 [mitochondria] + 0.00380518 prot_Q02318 [extracellular] → H2O [mitochondria] + NADP+ [mitochondria] + tetraHCA [mitochondria]. (No1), encoded by CYP27A1.
- 5beta-cholestan-3alpha,7alpha,24(S)-triol [mitochondria] + H+ [mitochondria] + NADPH [mitochondria] + O2 [mitochondria] + 0.00380518 prot_Q02318 [extracellular] → 5beta-cholestan-3alpha,7alpha,24(S),27-tetrol [mitochondria] + H2O [mitochondria] + NADP+ [mitochondria]. (No1), encoded by CYP27A1.
- 5beta-cholestan-3alpha,7alpha,24(S),27-tetrol [mitochondria] + NADPH [mitochondria] + O2 [mitochondria] + 0.00380518 prot_Q02318 [extracellular] → 3alpha,7alpha,24(S)-trihydroxy-5beta-cholestan-27-al [mitochondria] + H+ [mitochondria] + H2O [mitochondria] + NADP+ [mitochondria]. (No1), encoded by CYP27A1.
- 3alpha,7alpha,24(S)-trihydroxy-5beta-cholestan-27-al [mitochondria] + H+ [mitochondria] + NADPH [mitochondria] + O2 [mitochondria] + 0.00380518 prot_Q02318 [extracellular] → 3,7,24THCA [mitochondria] + H2O [mitochondria] + NADP+ [mitochondria]. (No1), encoded by CYP27A1.
- cholesterol [mitochondria] + H+ [mitochondria] + NADPH [mitochondria] + O2 [mitochondria] + 0.0237417 prot_Q02318 [extracellular] → 27-hydroxycholesterol [mitochondria] + H2O [mitochondria] + NADP+ [mitochondria]. (No1), encoded by CYP27A1.
- 5beta-cholestane-3alpha,7alpha,12alpha,27-tetraol [mitochondria] + H+ [mitochondria] + NADPH [mitochondria] + O2 [mitochondria] + 0.00380518 prot_Q02318 [extracellular] → 5beta-cholestane-3alpha,7alpha,12alpha,27,27-pentaol [mitochondria] + H2O [mitochondria] + NADP+ [mitochondria]. (No1), encoded by CYP27A1.
- 5beta-cholestane-3alpha,7alpha,12alpha,27,27-pentaol [mitochondria] + 0.00380518 prot_Q02318 [extracellular] → 3alpha,7alpha,12alpha-trihydroxy-5beta-cholestan-27-al [mitochondria] + H2O [mitochondria]. (reversible) (No1), encoded by CYP27A1.
- 3alpha,7alpha,12alpha-trihydroxy-5beta-cholestan-27-al [mitochondria] + H+ [mitochondria] + NADH [mitochondria] + 0.00380518 prot_Q02318 [extracellular] → 5beta-cholestane-3alpha,7alpha,12alpha,27-tetraol [mitochondria] + NAD+ [mitochondria]. (No1), encoded by CYP27A1.
- 5beta-cholestane-3alpha,7alpha,12alpha,27-tetraol [mitochondria] + NAD+ [mitochondria] + 0.00380518 prot_Q02318 [extracellular] → 3alpha,7alpha,12alpha-trihydroxy-5beta-cholestan-27-al [mitochondria] + H+ [mitochondria] + NADH [mitochondria]. (reversible) (No1), encoded by CYP27A1.
- 3alpha,7alpha,12alpha-trihydroxy-5beta-cholestan-27-al [mitochondria] + H2O [mitochondria] + 0.00380518 prot_Q02318 [extracellular] → 5beta-cholestane-3alpha,7alpha,12alpha,27,27-pentaol [mitochondria]. (No1), encoded by CYP27A1.
- H+ [mitochondria] + NADPH [mitochondria] + O2 [mitochondria] + vitamin D3 [mitochondria] + 0.00380518 prot_Q02318 [extracellular] → calcidiol [mitochondria] + H2O [mitochondria] + NADP+ [mitochondria]. (No1), encoded by CYP27A1.
- calcidiol [mitochondria] + H+ [mitochondria] + NADPH [mitochondria] + O2 [mitochondria] + 0.0396825 prot_Q07973 [extracellular] → (24R)-24,25-dihydroxycalciol [mitochondria] + H2O [mitochondria] + NADP+ [mitochondria]. (No1), encoded by CYP24A1.
- (24R)-24,25-dihydroxycalciol [mitochondria] + H+ [mitochondria] + NADH [mitochondria] + O2 [mitochondria] + 0.0396825 prot_Q07973 [extracellular] → calcitetrol [mitochondria] + H2O [mitochondria] + NAD+ [mitochondria]. (No1), encoded by CYP24A1.
- calcidiol [mitochondria] + H+ [mitochondria] + NADPH [mitochondria] + O2 [mitochondria] + 1.17702e-05 prot_Q9Y2Z9 [extracellular] → 23s,25-dihydroxyvitamin D3 [mitochondria] + H2O [mitochondria] + NADP+ [mitochondria]. (reversible) (No1), encoded by COQ6.
- 23s,25-dihydroxyvitamin D3 [mitochondria] + H2O [mitochondria] + NADP+ [mitochondria] + 6.56685e-06 prot_Q9Y2Z9 [extracellular] → calcidiol [mitochondria] + H+ [mitochondria] + NADPH [mitochondria] + O2 [mitochondria]. (No1), encoded by COQ6.
- 23s,25-dihydroxyvitamin D3 [mitochondria] + H+ [mitochondria] + NADH [mitochondria] + O2 [mitochondria] + 0.000992063 prot_Q9Y2Z9 [extracellular] → 23S,25,26-trihydroxyvitamin D3 [mitochondria] + H2O [mitochondria] + NAD+ [mitochondria]. (No1), encoded by COQ6.
- 23S,25,26-trihydroxyvitamin D3 [mitochondria] + O2 [mitochondria] + 1.71468e-05 prot_Q9Y2Z9 [extracellular] → 25-hydroxyvitamin D3-26,23-lactol [mitochondria] + H2O2 [mitochondria]. (No1), encoded by COQ6.
- 25-hydroxyvitamin D3-26,23-lactol [mitochondria] + O2 [mitochondria] + 1.71468e-05 prot_Q9Y2Z9 [extracellular] → 25-hydroxyvitamin D3-26,23-lactone [mitochondria] + H2O2 [mitochondria]. (No1), encoded by COQ6.
- H+ [mitochondria] + NADPH [mitochondria] + O2 [mitochondria] + vitamin D2 [mitochondria] + 0.00380518 prot_Q02318 [extracellular] → 25-hydroxyvitamin D2 [mitochondria] + H2O [mitochondria] + NADP+ [mitochondria]. (No1), encoded by CYP27A1.
- 25-hydroxyvitamin D2 [mitochondria] + H+ [mitochondria] + NADPH [mitochondria] + O2 [mitochondria] + 0.0396825 prot_Q07973 [extracellular] → 24R,25-dihyoxyvitamin D2 [mitochondria] + H2O [mitochondria] + NADP+ [mitochondria]. (No1), encoded by CYP24A1.
- 38.1568 prot_pool [peroxisome] → prot_Q02338 [extracellular]. draw_prot_Q02338, encoded by BDH1.
- pmet_HMR_4461 [mitochondria] + 2.00997e-07 prot_Q02338 [extracellular] → acetoacetate [mitochondria] + H+ [mitochondria] + NADH [mitochondria]. (No1), no gene assigned.
- 3.75375e-07 prot_Q02338 [extracellular] + pmet_HMR_4461_REV [mitochondria] → (R)-3-hydroxybutanoate [mitochondria] + NAD+ [mitochondria]. (reversible) (No1), no gene assigned.
- 49.7984 prot_pool [peroxisome] → prot_Q02742 [extracellular]. draw_prot_Q02742, encoded by GCNT1.
- pmet_HMR_7180 [Golgi apparatus] + 0.42889 prot_Q02742 [extracellular] → G00031 [Golgi apparatus] + UDP [Golgi apparatus]. (No2), no gene assigned.
- 0.42889 prot_Q02742 [extracellular] + pmet_HMR_7440 [Golgi apparatus] → core 2 [Golgi apparatus] + UDP [Golgi apparatus]. (No2), no gene assigned.
- Tn-antigen [Golgi apparatus] + UDP-N-acetylglucosamine [Golgi apparatus] + 0.42889 prot_Q02742 [extracellular] → core 6 [Golgi apparatus] + UDP [Golgi apparatus]. (No1), encoded by GCNT1.
- 43.4387 prot_pool [peroxisome] → prot_Q02750 [extracellular]. draw_prot_Q02750, encoded by MAP2K1.
- pmet_HMR_7617 [cytosol] + 0.00326797 prot_Q02750 [extracellular] → tyrosine-phosphate [cytosol] + ADP [cytosol]. (No48), no gene assigned.
- 0.00326797 prot_Q02750 [extracellular] + pmet_HMR_9577 [cytosol] → ADP [cytosol] + phosphoprotein [cytosol]. (No221), no gene assigned.
- 103.694 prot_pool [peroxisome] → prot_Q02779 [extracellular]. draw_prot_Q02779, encoded by MAP3K10.
- pmet_HMR_9577 [cytosol] + 0.00106838 prot_Q02779 [extracellular] → ADP [cytosol] + phosphoprotein [cytosol]. (No130), no gene assigned.
- 83.5493 prot_pool [peroxisome] → prot_Q02809 [extracellular]. draw_prot_Q02809, encoded by PLOD1.
- pmet_HMR_6983 [cytosol] + 0.000106838 prot_Q02809 [extracellular] → CO2 [cytosol] + H2O [cytosol] + procollagen-5-hydroxy-L-lysine [cytosol] + succinate [cytosol]. (No1), no gene assigned.
- 25.5611 prot_pool [peroxisome] → prot_Q03013 [extracellular]. draw_prot_Q03013, encoded by GSTM4.
- pmet_HMR_6815 [cytosol] + 2.89352e-08 prot_Q03013 [extracellular] → dopaminochrome [cytosol] + GSH [cytosol]. (No9), no gene assigned.
- 2.02758e-07 prot_Q03013 [extracellular] + pmet_HMR_1050 [cytosol] → hepoxilin A3-c [cytosol]. (No9), no gene assigned.
- 2.02758e-07 prot_Q03013 [extracellular] + pmet_HMR_1054 [peroxisome] → hepoxilin A3-c [peroxisome]. (No9), no gene assigned.
- 2.02758e-07 prot_Q03013 [extracellular] + pmet_HMR_1119 [cytosol] → 12-oxo-c-LTB3 [cytosol]. (No9), no gene assigned.
- 2.02758e-07 prot_Q03013 [extracellular] + pmet_HMR_1120 [mitochondria] → 12-oxo-c-LTB3 [mitochondria]. (No9), no gene assigned.
- 2.02758e-07 prot_Q03013 [extracellular] + pmet_HMR_1121 [endoplasmic reticulum] → 12-oxo-c-LTB3 [endoplasmic reticulum]. (No9), no gene assigned.
- 2.02758e-07 prot_Q03013 [extracellular] + pmet_HMR_1122 [peroxisome] → 12-oxo-c-LTB3 [peroxisome]. (No9), no gene assigned.
- 2.89352e-08 prot_Q03013 [extracellular] + pmet_HMR_2068 [cytosol] → estrone-2,3-quinone [cytosol] + GSH [cytosol]. (No9), no gene assigned.
- 2.89352e-08 prot_Q03013 [extracellular] + pmet_HMR_2069 [mitochondria] → estrone-2,3-quinone [mitochondria] + GSH [mitochondria]. (No9), no gene assigned.
- 2.89352e-08 prot_Q03013 [extracellular] + pmet_HMR_2070 [endoplasmic reticulum] → estrone-2,3-quinone [endoplasmic reticulum] + GSH [endoplasmic reticulum]. (No9), no gene assigned.
- 2.89352e-08 prot_Q03013 [extracellular] + pmet_HMR_2071 [peroxisome] → estrone-2,3-quinone [peroxisome] + GSH [peroxisome]. (No9), no gene assigned.
- 2.89352e-08 prot_Q03013 [extracellular] + pmet_HMR_2072 [cytosol] → estrone-2,3-quinone [cytosol] + GSH [cytosol]. (No9), no gene assigned.
- 2.89352e-08 prot_Q03013 [extracellular] + pmet_HMR_2073 [mitochondria] → estrone-2,3-quinone [mitochondria] + GSH [mitochondria]. (No9), no gene assigned.
- 2.89352e-08 prot_Q03013 [extracellular] + pmet_HMR_2074 [endoplasmic reticulum] → estrone-2,3-quinone [endoplasmic reticulum] + GSH [endoplasmic reticulum]. (No9), no gene assigned.
- 2.89352e-08 prot_Q03013 [extracellular] + pmet_HMR_2075 [peroxisome] → estrone-2,3-quinone [peroxisome] + GSH [peroxisome]. (No9), no gene assigned.
- 2.89352e-08 prot_Q03013 [extracellular] + pmet_HMR_2083 [cytosol] → estrone-3,4-quinone [cytosol] + GSH [cytosol]. (No9), no gene assigned.
- 2.89352e-08 prot_Q03013 [extracellular] + pmet_HMR_2084 [mitochondria] → estrone-3,4-quinone [mitochondria] + GSH [mitochondria]. (No9), no gene assigned.
- 2.89352e-08 prot_Q03013 [extracellular] + pmet_HMR_2085 [endoplasmic reticulum] → estrone-3,4-quinone [endoplasmic reticulum] + GSH [endoplasmic reticulum]. (No9), no gene assigned.
- 2.89352e-08 prot_Q03013 [extracellular] + pmet_HMR_2086 [peroxisome] → estrone-3,4-quinone [peroxisome] + GSH [peroxisome]. (No9), no gene assigned.
- 2.02758e-07 prot_Q03013 [extracellular] + pmet_HMR_2095 [cytosol] → 4-hydroxy-17beta-estradiol-2-S-glutathione [cytosol]. (No9), no gene assigned.
- 2.02758e-07 prot_Q03013 [extracellular] + pmet_HMR_2096 [mitochondria] → 4-hydroxy-17beta-estradiol-2-S-glutathione [mitochondria]. (No9), no gene assigned.
- 2.02758e-07 prot_Q03013 [extracellular] + pmet_HMR_2097 [endoplasmic reticulum] → 4-hydroxy-17beta-estradiol-2-S-glutathione [endoplasmic reticulum]. (No9), no gene assigned.
- 2.02758e-07 prot_Q03013 [extracellular] + pmet_HMR_2098 [peroxisome] → 4-hydroxy-17beta-estradiol-2-S-glutathione [peroxisome]. (No9), no gene assigned.
- 2.02758e-07 prot_Q03013 [extracellular] + pmet_HMR_2106 [cytosol] → 2-hydroxy-17beta-estradiol-4-S-glutathione [cytosol]. (No9), no gene assigned.
- 2.02758e-07 prot_Q03013 [extracellular] + pmet_HMR_2107 [mitochondria] → 2-hydroxy-17beta-estradiol-4-S-glutathione [mitochondria]. (No9), no gene assigned.
- 2.02758e-07 prot_Q03013 [extracellular] + pmet_HMR_2108 [endoplasmic reticulum] → 2-hydroxy-17beta-estradiol-4-S-glutathione [endoplasmic reticulum]. (No9), no gene assigned.
- 2.02758e-07 prot_Q03013 [extracellular] + pmet_HMR_2109 [peroxisome] → 2-hydroxy-17beta-estradiol-4-S-glutathione [peroxisome]. (No9), no gene assigned.
- 2.02758e-07 prot_Q03013 [extracellular] + pmet_HMR_2110 [cytosol] → 2-hydroxy-17beta-estradiol-1-S-glutathione [cytosol]. (No9), no gene assigned.
- 2.02758e-07 prot_Q03013 [extracellular] + pmet_HMR_2111 [mitochondria] → 2-hydroxy-17beta-estradiol-1-S-glutathione [mitochondria]. (No9), no gene assigned.
- 2.02758e-07 prot_Q03013 [extracellular] + pmet_HMR_2112 [endoplasmic reticulum] → 2-hydroxy-17beta-estradiol-1-S-glutathione [endoplasmic reticulum]. (No9), no gene assigned.
- 2.02758e-07 prot_Q03013 [extracellular] + pmet_HMR_2113 [peroxisome] → 2-hydroxy-17beta-estradiol-1-S-glutathione [peroxisome]. (No9), no gene assigned.
- 2.02758e-07 prot_Q03013 [extracellular] + pmet_HMR_1367 [cytosol] → S-(PGJ2)-glutathione [cytosol]. (No9), no gene assigned.
- 2.02758e-07 prot_Q03013 [extracellular] + pmet_HMR_1370 [cytosol] → S-(PGA2)-glutathione [cytosol]. (No9), no gene assigned.
- 2.02758e-07 prot_Q03013 [extracellular] + pmet_HMR_1379 [cytosol] → S-(9-deoxy-delta9,12-PGD2)-glutathione [cytosol]. (No9), no gene assigned.
- 2.02758e-07 prot_Q03013 [extracellular] + pmet_HMR_1384 [cytosol] → S-(9-deoxy-delta12-PGD2)-glutathione [cytosol]. (No9), no gene assigned.
- 2.02758e-07 prot_Q03013 [extracellular] + pmet_HMR_1398 [cytosol] → S-(PGA1)-glutathione [cytosol]. (No9), no gene assigned.
- 2.89352e-08 prot_Q03013 [extracellular] + pmet_HMR_6995 [cytosol] → benzo[a]pyrene-4,5-oxide [cytosol] + GSH [cytosol]. (No8), no gene assigned.
- 2.02758e-07 prot_Q03013 [extracellular] + pmet_HMR_6998 [cytosol] → 7,8-dihydro-7-hydroxy-8-S-glutathionyl-benzo[a]pyrene [cytosol] + H2O [cytosol]. (No8), no gene assigned.
- 2.02758e-07 prot_Q03013 [extracellular] + pmet_HMR_7003 [cytosol] → (1R)-hydroxy-(2R)-glutathionyl-1,2-dihydronaphthalene [cytosol]. (No8), no gene assigned.
- 2.02758e-07 prot_Q03013 [extracellular] + pmet_HMR_7013 [cytosol] → (1S)-hydroxy-(2S)-glutathionyl-1,2-dihydronaphthalene [cytosol]. (No8), no gene assigned.
- 2.02758e-07 prot_Q03013 [extracellular] + pmet_HMR_7022 [cytosol] → aflatoxin B1-exo-8,9-epoxide-GSH [cytosol]. (No8), no gene assigned.
- 2.02758e-07 prot_Q03013 [extracellular] + pmet_HMR_7029 [cytosol] → hydrochloride [cytosol] + S-(1,2-dichlorovinyl)glutathione [cytosol]. (No8), no gene assigned.
- 2.02758e-07 prot_Q03013 [extracellular] + pmet_HMR_7041 [cytosol] → 3,4-dihydro-3-hydroxy-4-S-glutathionyl bromobenzene [cytosol]. (No8), no gene assigned.
- 2.02758e-07 prot_Q03013 [extracellular] + pmet_HMR_7050 [cytosol] → 2,3-dihydro-2-S-glutathionyl-3-hydroxy bromobenzene [cytosol]. (No8), no gene assigned.
- 2.02758e-07 prot_Q03013 [extracellular] + pmet_HMR_7079 [cytosol] → 1-nitro-5-hydroxy-6-glutathionyl-5,6-dihydronaphthalene [cytosol]. (No8), no gene assigned.
- 2.02758e-07 prot_Q03013 [extracellular] + pmet_HMR_7080 [cytosol] → 1-nitro-5-glutathionyl-6-hydroxy-5,6-dihydronaphthalene [cytosol]. (No8), no gene assigned.
- 2.02758e-07 prot_Q03013 [extracellular] + pmet_HMR_7083 [cytosol] → 1-nitro-7-hydroxy-8-glutathionyl-7,8-dihydronaphthalene [cytosol]. (No8), no gene assigned.
- 2.02758e-07 prot_Q03013 [extracellular] + pmet_HMR_7084 [cytosol] → 1-nitro-7-glutathionyl-8-hydroxy-7,8-dihydronaphthalene [cytosol]. (No8), no gene assigned.
- 2.02758e-07 prot_Q03013 [extracellular] + pmet_HMR_7089 [cytosol] → S-(2,2-dichloro-1-hydroxy)ethyl glutathione [cytosol]. (No8), no gene assigned.
- 2.02758e-07 prot_Q03013 [extracellular] + pmet_HMR_7100 [cytosol] → hydrobromic acid [cytosol] + S-(formylmethyl)glutathione [cytosol]. (No8), no gene assigned.
- 431.762 prot_pool [peroxisome] → prot_Q03164 [extracellular]. draw_prot_Q03164, encoded by MLL [KMT2A].
- pmet_HMR_6975 [cytosol] + 0.0455373 prot_Q03164 [extracellular] → N6-methyl-L-lysine [cytosol] + SAH [cytosol]. (No9), no gene assigned.
- 0.0455373 prot_Q03164 [extracellular] + pmet_HMR_6976 [cytosol] → N6,N6-dimethyl-L-lysine [cytosol] + SAH [cytosol]. (No9), no gene assigned.
- 0.0455373 prot_Q03164 [extracellular] + pmet_HMR_6977 [cytosol] → N6,N6,N6-trimethyl-L-lysine [cytosol] + SAH [cytosol]. (No9), no gene assigned.
- 0.0455373 prot_Q03164 [extracellular] + pmet_HMR_8025 [nucleus] → histone-N6-methyl-L-lysine [nucleus] + SAH [nucleus]. (No11), no gene assigned.
- 0.0455373 prot_Q03164 [extracellular] + pmet_HMR_8026 [nucleus] → N6,N6-dimethyl-L-lysine [nucleus] + SAH [nucleus]. (No11), no gene assigned.
- 0.0455373 prot_Q03164 [extracellular] + pmet_HMR_8027 [nucleus] → N6,N6,N6-trimethyl-L-lysine [nucleus] + SAH [nucleus]. (No11), no gene assigned.
- 16.3855 prot_pool [peroxisome] → prot_Q03393 [extracellular]. draw_prot_Q03393, encoded by PTS.
- 42.4506 prot_pool [peroxisome] → prot_Q03426 [extracellular]. draw_prot_Q03426, encoded by MVK.
- 80.4731 prot_pool [peroxisome] → prot_Q04446 [extracellular]. draw_prot_Q04446, encoded by GBE1.
- 20.7775 prot_pool [peroxisome] → prot_Q04760 [extracellular]. draw_prot_Q04760, encoded by GLO1.
- pmet_HMR_3853 [cytosol] + 2.45821e-07 prot_Q04760 [extracellular] → (R)-S-lactoylglutathione [cytosol]. (No1), no gene assigned.
- 57.1524 prot_pool [peroxisome] → prot_Q04771 [extracellular]. draw_prot_Q04771, encoded by ACVR1.
- pmet_HMR_9577 [cytosol] + 2.80584e-05 prot_Q04771 [extracellular] → ADP [cytosol] + phosphoprotein [cytosol]. (No101), no gene assigned.
- 36.788 prot_pool [peroxisome] → prot_Q04828 [extracellular]. draw_prot_Q04828, encoded by AKR1C1.
- pmet_HMR_9804 [mitochondria] + 0.000182749 prot_Q04828 [extracellular] → H+ [mitochondria] + NADPH [mitochondria] + 3-oxopropionyl-CoA [mitochondria]. (No11), no gene assigned.
- 0.000182749 prot_Q04828 [extracellular] + pmet_HMR_1098 [cytosol] → 15-oxo-lipoxin A4 [cytosol] + H+ [cytosol] + NADPH [cytosol]. (No11), no gene assigned.
- 0.000182749 prot_Q04828 [extracellular] + pmet_HMR_2003 [cytosol] → 5alpha-pregnane-3,20-dione [cytosol] + H+ [cytosol] + NADPH [cytosol]. (No2), no gene assigned.
- 0.000474834 prot_Q04828 [extracellular] + pmet_HMR_2016 [cytosol] → androsterone [cytosol] + NAD+ [cytosol]. (No2), no gene assigned.
- 0.000474834 prot_Q04828 [extracellular] + pmet_HMR_2017 [endoplasmic reticulum] → androsterone [endoplasmic reticulum] + NAD+ [endoplasmic reticulum]. (No2), no gene assigned.
- 0.00019425 prot_Q04828 [extracellular] + pmet_HMR_2018 [cytosol] → androsterone [cytosol] + NADP+ [cytosol]. (No2), no gene assigned.
- 0.00019425 prot_Q04828 [extracellular] + pmet_HMR_2019 [endoplasmic reticulum] → androsterone [endoplasmic reticulum] + NADP+ [endoplasmic reticulum]. (No2), no gene assigned.
- 0.00019425 prot_Q04828 [extracellular] + pmet_HMR_1599 [cytosol] → 5beta-cholestan-3alpha,7alpha,12alpha-triol [cytosol] + NADP+ [cytosol]. (No2), no gene assigned.
- 0.00019425 prot_Q04828 [extracellular] + pmet_HMR_1676 [cytosol] → 5beta-cholestane-3alpha,7alpha-diol [cytosol] + NADP+ [cytosol]. (No2), no gene assigned.
- 0.00019425 prot_Q04828 [extracellular] + pmet_HMR_1813 [endoplasmic reticulum] → 5beta-cholestane-3alpha,7alpha,12alpha,24s,25-pentol [endoplasmic reticulum] + NADP+ [endoplasmic reticulum]. (No11), no gene assigned.
- 0.000182749 prot_Q04828 [extracellular] + pmet_HMR_7005 [cytosol] → H+ [cytosol] + NADPH [cytosol] + naphthalene-1,2-diol [cytosol]. (No2), no gene assigned.
- 0.00019425 prot_Q04828 [extracellular] + pmet_HMR_7059 [cytosol] → 4-(methylnitrosamino)-1-(3-pyridyl)-1-butanol [cytosol] + NADP+ [cytosol]. (No3), no gene assigned.
- 0.00019425 prot_Q04828 [extracellular] + pmet_HMR_9804_REV [mitochondria] → 3-hydroxypropionyl-CoA [mitochondria] + NADP+ [mitochondria]. (reversible) (No11), no gene assigned.
- 0.00019425 prot_Q04828 [extracellular] + pmet_HMR_1098_REV [cytosol] → 13,14-dihydro-15-oxo-lipoxin A4 [cytosol] + NADP+ [cytosol]. (reversible) (No11), no gene assigned.
- 0.00019425 prot_Q04828 [extracellular] + pmet_HMR_2003_REV [cytosol] → 3alpha-hydroxy-5alpha-pregnan-20-one [cytosol] + NADP+ [cytosol]. (reversible) (No2), no gene assigned.
- 0.000182749 prot_Q04828 [extracellular] + pmet_HMR_1813_REV [endoplasmic reticulum] → 3alpha,7alpha,12alpha,25-tetrahydroxy-5beta-cholestane-24-one [endoplasmic reticulum] + H+ [endoplasmic reticulum] + NADPH [endoplasmic reticulum]. (reversible) (No11), no gene assigned.
- 88.1056 prot_pool [peroxisome] → prot_Q05209 [extracellular]. draw_prot_Q05209, encoded by PTPN12.
- pmet_HMR_7618 [cytosol] + 1.07666e-06 prot_Q05209 [extracellular] → L-tyrosine [cytosol] + Pi [cytosol]. (No26), no gene assigned.
- 119.232 prot_pool [peroxisome] → prot_Q05397 [extracellular]. draw_prot_Q05397, encoded by PTK2.
- pmet_HMR_7617 [cytosol] + 5.05051e-06 prot_Q05397 [extracellular] → tyrosine-phosphate [cytosol] + ADP [cytosol]. (No49), no gene assigned.
- 67.6594 prot_pool [peroxisome] → prot_Q05513 [extracellular]. draw_prot_Q05513, encoded by PRKCZ.